One subsystem of SRR9206149.asm1 (Gibbons-Lab/2021_microbiome_course_data), a genome-scale metabolic model of an organism or community that the file does not name: 8 reactions and 7 genes.
The model file names no subsystems; reactions are grouped by the subsystem or pathway that their identifiers have in BiGG, VMH, KEGG or MetaCyc, so a group may be only a fragment of its pathway.

1. Acetolactate synthase, EC 2.2.1.6
   H+ + Pyruvate + Thiamine diphosphate -> CO2 + Hydroxy ethyl Thiamin diphosphate  (cytosol)
   Genes: k141_38_30

2. FADH2 dehydrogenase (menaquinone 7 as acceptor)
   FADH2 + Menaquinone 7 -> FAD + Menaquinol 7  (cytosol)
   Genes: k141_139_26

3. Isocitrate:NADP+ oxidoreductase (decarboxylating)
   Isocitrate + NADP+ <-> H+ + NADPH + Oxalosuccinate  (cytosol)
   Genes: k141_91_196

4. Oxalosuccinate carboxy-lyase (2-oxoglutarate-forming)
   H+ + Oxalosuccinate -> 2-Oxoglutarate + CO2  (cytosol)
   Genes: k141_91_196

5. Phosphofructokinase (s7p)
   ATP + Sedoheptulose 7-phosphate -> ADP + Sedoheptulose 1,7-bisphosphate + H+  (cytosol)
   Genes: k141_91_188

6. Pyruvate:menaquinone oxidoreductase
   H2O + Menaquinone 7 + Pyruvate -> Acetate + CO2 + Menaquinol 7  (cytosol)
   Genes: k141_32_42

7. Acetyl-CoA synthetase
   Acetate + ATP + CoA -> Acetyl-CoA + AMP + Diphosphate  (cytosol)
   Genes: k141_119_30

8. Succinate dehydrogenase dehydrogenase (menaquinone 8 as acceptor)
   FAD + 2 H+ + Menaquinone 7 + Succinate -> FADH2 + Fumarate + Menaquinol 7  (cytosol)
   Genes: k141_39_4

Genes: k141_38_30, k141_119_30, k141_139_26, k141_91_196, k141_91_188, k141_32_42, k141_39_4

Subsystem: Energy Production and Conversion